Cardiolipin Biosynthesis CL(18:4(6Z,9Z,12Z,15Z)/22:5(4Z,7Z,10Z,13Z,16Z)/14:0/14:0) (SMP0220440)

Organism: Homo sapiens
Category: Metabolite Pathway / Metabolic

Summary:
Cardiolipin (CL) is an important component of the inner mitochondrial membrane where it constitutes about 20% of the total lipid composition. It is essential for the optimal function of numerous enzymes that are involved in mitochondrial energy metabolism (Wikipedia). Cardiolipin biosynthesis occurs mainly in the mitochondria, but there also exists an alternative synthesis route for CDP-diacylglycerol that takes place in the endoplasmic reticulum. This second route may supplement this pathway. All membrane-localized enzymes are coloured dark green in the image. First, dihydroxyacetone phosphate (or glycerone phosphate) from glycolysis is used by the cytosolic enzyme glycerol-3-phosphate dehydrogenase [NAD(+)] to synthesize sn-glycerol 3-phosphate. Second, the mitochondrial outer membrane enzyme glycerol-3-phosphate acyltransferase esterifies an acyl-group to the sn-1 position of sn-glycerol 3-phosphate to form 1-acyl-sn-glycerol 3-phosphate (lysophosphatidic acid or LPA). Third, the enzyme 1-acyl-sn-glycerol-3-phosphate acyltransferase converts LPA into phosphatidic acid (PA or 1,2-diacyl-sn-glycerol 3-phosphate) by esterifying an acyl-group to the sn-2 position of the glycerol backbone. PA is then transferred to the inner mitochondrial membrane to continue cardiolipin synthesis. Fourth, magnesium-dependent phosphatidate cytidylyltransferase catalyzes the conversion of PA into CDP-diacylglycerol. Fifth, CDP-diacylglycerol--glycerol-3-phosphate 3-phosphatidyltransferase synthesizes phosphatidylglycerophosphate (PGP). Sixth, phosphatidylglycerophosphatase and protein-tyrosine phosphatase dephosphorylates PGP to form phosphatidylglycerol (PG). Last, cardiolipin synthase catalyzes the synthesis of cardiolipin by transferring a phosphatidyl group from a second CDP-diacylglycerol to PG. It requires a divalent metal cation cofactor.

Reactions among these elements:
1. Dihydroxyacetone phosphate + NADH => Glycerol 3-phosphate + NAD; catalyst: Glycerol-3-phosphate dehydrogenase [NAD(+)], cytoplasmic (GPD1)
2. Stearidonoyl-CoA + Glycerol 3-phosphate => Coenzyme A + LysoPA(18:4(6Z,9Z,12Z,15Z)/0:0); catalyst: Glycerol-3-phosphate acyltransferase (GPAM)
3. LysoPA(18:4(6Z,9Z,12Z,15Z)/0:0) + Osbondoyl-CoA => Coenzyme A + PA(18:4(6Z,9Z,12Z,15Z)/22:5(4Z,7Z,10Z,13Z,16Z)); catalyst: 1-Acyl-sn-glycerol-3-phosphate acyltransferase epsilon

Proteins:
Glycerol-3-phosphate dehydrogenase [NAD(+)], cytoplasmic (GPD1, P21695); 1-Acyl-sn-glycerol-3-phosphate acyltransferase epsilon (AGPAT5, Q9NUQ2); Phosphatidate cytidylyltransferase 2 (CDS2, O95674); CDP-diacylglycerol--glycerol-3-phosphate 3-phosphatidyltransferase, mitochondrial (PGS1, Q32NB8); Phosphatidylglycerophosphatase and protein-tyrosine phosphatase 1 (PTPMT1, Q8WUK0); Cardiolipin synthase (CRLS1, Q9UJA2); Glycerol-3-phosphate acyltransferase

Genes in the diagram:
GPAM

Metabolites:
CDP-DG(14:0/14:0); Coenzyme A; Cytidine monophosphate; Cytidine triphosphate; Dihydroxyacetone phosphate; Glycerol 3-phosphate; Hydrogen Ion; LysoPA(18:4(6Z,9Z,12Z,15Z)/0:0); NAD; NADH; Osbondoyl-CoA; PA(18:4(6Z,9Z,12Z,15Z)/22:5(4Z,7Z,10Z,13Z,16Z)); PG(16:0/16:0); Phosphate; Pyrophosphate; Stearidonoyl-CoA; Water

References:
PMID 16678169, PMID 21173190, PMID 22409430, PMID 18238778, PMID 16460752, PMID 24549054, PMID 7772607, PMID 14702039, PMID 17974005